Glycolysis / Gluconeogenesis in Sinorhizobium meliloti 1021
Subsystem of Sinorhizobium_meliloti_1021_SEED_model (Unsaif/metabolic_modelling_advancements), a genome-scale metabolic model of Sinorhizobium meliloti 1021. It holds 19 reactions and 32 genes.
The model file names no subsystems; reactions are grouped by the subsystem or pathway that their identifiers have in BiGG, VMH, KEGG or MetaCyc, so a group may be only a fragment of its pathway.

1. 2-Phospho-D-glycerate hydro-lyase (rxn00459_c0), EC 4.2.1.11
   2-Phospho-D-glycerate ⇌ H2O + Phosphoenolpyruvate  (cytosol_0)
   Genes: smc01028

2. ATP:pyruvate O2-phosphotransferase (rxn00148_c0), EC 2.7.1.40
   ATP + Pyruvate ⇌ Phosphoenolpyruvate + ADP  (cytosol_0)
   Genes: smc04005

3. alpha-D-Glucose 1-phosphate 1,6-phosphomutase (rxn00704_c0), EC 5.4.2.2
   Glucose-1-phosphate ⇌ D-glucose-6-phosphate  (cytosol_0)
   Genes: smc03925

4. alpha-D-Glucose 6-phosphate ketol-isomerase (rxn01977_c0), EC 5.1.3.15
   D-glucose-6-phosphate ⇌ beta-D-Glucose 6-phosphate  (cytosol_0)
   Genes: smc02163

5. beta-D-Glucose 6-phosphate ketol-isomerase (rxn02380_c0), EC 5.3.1.9
   beta-D-Glucose 6-phosphate ⇌ D-fructose-6-phosphate  (cytosol_0)
   Genes: smc02163

6. ATP:D-glucose 6-phosphotransferase (rxn01169_c0), EC 2.7.1.1
   ATP + beta-D-Glucose ⇌ beta-D-Glucose 6-phosphate + ADP  (cytosol_0)
   Genes: smc02835

7. alpha-D-Glucose 1-epimerase (rxn01171_c0), EC 5.1.3.3
   D-Glucose ⇌ beta-D-Glucose  (cytosol_0)
   Genes: smc03798

8. Ethanol:NAD+ oxidoreductase (rxn00543_c0), EC 1.1.1.1
   Ethanol + NAD ⇌ H+ + NADH + Acetaldehyde  (cytosol_0)
   Genes: smc00105 or smc00680 or smc01816 or smc03929 or sma1296 or smc04270 or sma0263 or smc01582

9. Acetaldehyde:NAD+ oxidoreductase (rxn00506_c0), EC 1.2.1.3
   H2O + NAD + Acetaldehyde → 2 H+ + NADH + Acetate  (cytosol_0)
   Genes: sma0796 or sma0220

10. Acetate:CoA ligase (AMP-forming) (rxn00175_c0), EC 6.2.1.1
   H+ + ATP + Acetate + CoA ⇌ AMP + PPi + Acetyl-CoA  (cytosol_0)
   Genes: smc04093 or smc04095 or smc00741

11. acetyl-CoA:enzyme N6-(dihydrolipoyl)lysine S-acetyltransferase (rxn01871_c0), EC 2.3.1.12
   Dihydrolipoamide + Acetyl-CoA ⇌ CoA + S-Acetyldihydrolipoamide  (cytosol_0)
   Genes: smc01032

12. 2-(alpha-Hydroxyethyl)thiamine diphosphate:lipoamide (rxn02342_c0), EC 1.2.4.1
   Lipoamide + 2-Hydroxyethyl-ThPP ⇌ S-Acetyldihydrolipoamide + TPP  (cytosol_0)
   Genes: smc01031 and smc01030

13. pyruvate:thiamin diphosphate acetaldehydetransferase (rxn00011_c0), EC 2.2.1.6
   H+ + Pyruvate + TPP → 2-Hydroxyethyl-ThPP + CO2  (cytosol_0)
   Genes: (smc01431 and smc01430) or (smc01031 and smc01030)

14. 2-Phospho-D-glycerate 2,3-phosphomutase (rxn01106_c0), EC 5.4.2.4
   2-Phospho-D-glycerate ⇌ 3-Phosphoglycerate  (cytosol_0)
   Genes: smc02838 or smc00006 or sma0527

15. ATP:3-phospho-D-glycerate 1-phosphotransferase (rxn01100_c0), EC 2.7.2.3
   H+ + ATP + 3-Phosphoglycerate ⇌ ADP + 1,3-Bisphospho-D-glycerate  (cytosol_0)
   Genes: smc03981

16. D-Glyceraldehyde-3-phosphate:NADP+ oxidoreductase(phosphorylating) (rxn00782_c0), EC 1.2.1.13
   1,3-Bisphospho-D-glycerate + NADPH → Glyceraldehyde3-phosphate + NADP + Phosphate  (cytosol_0)
   Genes: smc03979

17. D-Glyceraldehyde-3-phosphate:NAD+ oxidoreductase(phosphorylating) (rxn00781_c0), EC 1.2.1.13
   Glyceraldehyde3-phosphate + Phosphate + NAD ⇌ NADH + 1,3-Bisphospho-D-glycerate  (cytosol_0)
   Genes: smc03979

18. D-Glyceraldehyde-3-phosphate ketol-isomerase (rxn00747_c0), EC 5.3.1.1
   Glyceraldehyde3-phosphate ⇌ Glycerone-phosphate  (cytosol_0)
   Genes: smc01614 or smc01023

19. ATP:oxaloacetate carboxy-lyase (transphosphorylating) (rxn00247_c0), EC 4.1.1.49
   H+ + ATP + Oxaloacetate → CO2 + Phosphoenolpyruvate + ADP  (cytosol_0)
   Genes: smc02562